Path2Models BMID000000141391: Tryptophan metabolism
Organism: Rhodobacter capsulatus (strain ATCC BAA-309 / NBRC 16581 / SB1003)
20 reactions and 27 genes.
The model assigns no subsystems; reactions are grouped by the KEGG pathway of their KEGG reaction, so a group may be only a fragment of its pathway. Arrows are two-way because the pipeline did not curate directions.

reaction | equation | compartment | EC | gene rule | PMID
(S)-3-Hydroxybutanoyl-CoA hydro-lyase | H2O + crotonoyl-CoA(4-) <=> (S)-3-hydroxybutanoyl-CoA(4-) | intracellular | 4.2.1.-, 4.2.1.116, 4.2.1.17, 4.2.1.55 | RCAP_RS02630 [RCAP_rcc00520] or RCAP_RS17490 [RCAP_rcc03533] or MetaCyc_GJIY_51_MONOMER or MetaCyc_GJIY_873_MONOMER or MetaCyc_GJIY_3148_MONOMER | -
(S)-3-Hydroxybutanoyl-CoA:NAD+ oxidoreductase | H(+) + NADH(2-) + acetoacetyl-CoA(4-) <=> (S)-3-hydroxybutanoyl-CoA(4-) + NAD(+) | intracellular | 1.1.1.157, 1.1.1.211, 1.1.1.35 | RCAP_RS02630 [RCAP_rcc00520] or RCAP_RS00710 [RCAP_rcc00141] | -
2-oxoadipate dehydrogenase complex | CoA + 2-oxoadipate(2-) + NAD(+) <=> NADH(2-) + CO(2) + glutaryl-CoA(5-) | intracellular | 1.2.1.52, 1.2.4.2, 1.8.1.4, 2.3.1.61 | RCAP_RS03635 [RCAP_rcc00724] | -
Glutaryl-CoA:(acceptor) 2,3-oxidoreductase (decarboxylating) | CO(2) + crotonoyl-CoA(4-) + a reduced electron-transfer flavoprotein <=> Electron-transferring flavoprotein + glutaryl-CoA(5-) | intracellular | 1.3.8.6, 1.3.99.7 | RCAP_RS00120 [RCAP_rcc00024] | -
L-tryptophan:oxygen 2-oxidoreductase (decarboxylating) | dioxygen + L-tryptophan zwitterion <=> CO(2) + H2O + indole-3-acetamide | intracellular | 1.13.12.3 | - | -
Indole-3-acetamide hydro-lyase | indole-3-acetamide <=> indole-3-acetonitrile + H2O | intracellular | 4.2.1.84 | - | -
Indole-3-acetamide amidohydrolase | H2O + indole-3-acetamide <=> NH4(+) + indole-3-acetate | intracellular | 3.5.1.4 | MetaCyc_GJIY_3374_MONOMER | -
Indole-3-acetaldehyde:NAD+ oxidoreductase | H2O + indole-3-acetaldehyde + NAD(+) <=> 2 H(+) + NADH(2-) + indole-3-acetate | intracellular | 1.2.1.3 | RCAP_RS01450 [RCAP_rcc00282] or RCAP_RS02745 [RCAP_rcc00544] or amaB [RCAP_rcc01470] or RCAP_RS10010 [RCAP_rcc02015] or MetaCyc_GJIY_2045_MONOMER or MetaCyc_GJIY_2477_MONOMER | -
5-Hydroxyindoleacetaldehyde:NAD+ oxidoreductase | 2 H(+) + NADH(2-) + (5-hydroxyindol-3-yl)acetate <=> (5-hydroxyindol-3-yl)acetaldehyde + H2O + NAD(+) | intracellular | 1.2.1.3 | RCAP_RS01450 [RCAP_rcc00282] or RCAP_RS02745 [RCAP_rcc00544] or amaB [RCAP_rcc01470] or RCAP_RS10010 [RCAP_rcc02015] or MetaCyc_GJIY_2045_MONOMER or MetaCyc_GJIY_2477_MONOMER | -
5-hydroxyindoleacetaldehyde:oxygen oxidoreductase | H(+) + (5-hydroxyindol-3-yl)acetate + hydrogen peroxide <=> (5-hydroxyindol-3-yl)acetaldehyde + H2O + dioxygen | intracellular | 1.2.3.1 | RCAP_RS01450 [RCAP_rcc00282] or RCAP_RS02745 [RCAP_rcc00544] or amaB [RCAP_rcc01470] or RCAP_RS10010 [RCAP_rcc02015] | -
R02670 | 2 H(+) + 2 hydrogen peroxide + 2 superoxide + Cinnavalininate <=> 2 3-hydroxyanthranilate + 4 dioxygen | intracellular | 1.11.1.21, 1.11.1.6 | katG [RCAP_rcc01738] | -
3-Hydroxy-L-kynurenine hydrolase | H2O + 3-hydroxy-L-kynurenine zwitterion <=> H(+) + L-alanine zwitterion + 3-hydroxyanthranilate | intracellular | 3.7.1.3 | kynU [RCAP_rcc00713] or MetaCyc_GJIY_726_MONOMER | -
3-Hydroxyanthranilate:oxygen 3,4-oxidoreductase (decyclizing) | H(+) + cis,cis-2-amino-3-(3-oxoprop-1-enyl)but-2-enedioate <=> 3-hydroxyanthranilate + dioxygen | intracellular | 1.13.11.6 | - | -
L-Kynurenine,NADPH:oxygen oxidoreductase (3-hydroxylating) | H2O + NADP(+) + 3-hydroxy-L-kynurenine zwitterion <=> H(+) + L-kynurenine zwitterion + dioxygen + NADPH | intracellular | 1.14.13.9 | MetaCyc_GJIY_2459_MONOMER | -
L-Kynurenine hydrolase | H2O + L-kynurenine zwitterion <=> H(+) + anthranilate + L-alanine zwitterion | intracellular | 3.7.1.3 | kynU [RCAP_rcc00713] or MetaCyc_GJIY_726_MONOMER | -
Formylkynurenine hydrolase | H(+) + N-formylanthranilate + L-alanine zwitterion <=> N-formyl-L-kynurenine zwitterion + H2O | intracellular | 3.7.1.3 | kynU [RCAP_rcc00713] | -
L-tryptophan indole-lyase (deaminating; pyruvate-forming) | H2O + L-tryptophan zwitterion <=> NH4(+) + pyruvate + indole | intracellular | 4.1.99.1 | RCAP_RS02610 [RCAP_rcc00516] or RCAP_RS11415 [RCAP_rcc02309] or MetaCyc_GJIY_2337_MONOMER | -
Acetyl-CoA:acetyl-CoA C-acetyltransferase | CoA + acetoacetyl-CoA(4-) <=> 2 acetyl-CoA(4-) | intracellular | 2.3.1.16, 2.3.1.9 | RCAP_RS02620 [RCAP_rcc00518] or RCAP_RS14790 [RCAP_rcc02992] or RCAP_RS15705 [RCAP_rcc03178] or RCAP_RS17065 [RCAP_rcc03449] | -
R04293 | H2O + quinolinate(2-) <=> cis,cis-2-amino-3-(3-oxoprop-1-enyl)but-2-enedioate | intracellular | - | - | -
indole-3-ethanol:NADP+ oxidoreductase | H(+) + indole-3-acetaldehyde + NADPH <=> tryptophol + NADP(+) | intracellular | 1.1.1.-, 1.1.1.191, 1.1.1.2 | MetaCyc_GJIY_3681_MONOMER | -

Genes: RCAP_RS02630, RCAP_RS00710, RCAP_RS17490, MetaCyc_GJIY_51_MONOMER, MetaCyc_GJIY_873_MONOMER, MetaCyc_GJIY_3148_MONOMER, RCAP_RS02620, RCAP_RS14790, RCAP_RS15705, RCAP_RS17065, RCAP_RS00120, RCAP_RS03635, kynU, MetaCyc_GJIY_726_MONOMER, RCAP_RS02610, RCAP_RS11415, MetaCyc_GJIY_2337_MONOMER, RCAP_RS01450, RCAP_RS02745, amaB, RCAP_RS10010, MetaCyc_GJIY_2045_MONOMER, MetaCyc_GJIY_2477_MONOMER, katG, MetaCyc_GJIY_3681_MONOMER, MetaCyc_GJIY_2459_MONOMER, MetaCyc_GJIY_3374_MONOMER